Biosynthesis of secondary metabolites - Yersinia intermedia (part 3 of 3)
KEGG pathway yin01110
Organism: Yersinia intermedia (Prokaryotes > Bacteria > Enterobacteria > Yersinia)
The steps and any description are KEGG's general ones. This genome's genes are matched to them by orthology.

Further reactions:
- 1,2-Diacyl-sn-glycerol <=> Phosphatidate. ATP + 1,2-Diacyl-sn-glycerol <=> ADP + Phosphatidate (R02240, EC 2.7.1.107). Catalysed by diacylglycerol kinase (ATP): dgkA (CH53_2150).
- Phosphatidylcholine <=> (9Z,12Z,15Z)-Octadecatrienoic acid. Phosphatidylcholine + H2O <=> 1-Acyl-sn-glycero-3-phosphocholine + (9Z,12Z,15Z)-Octadecatrienoic acid (R07859, EC 3.1.1.4). Catalysed by phospholipase A1/A2: pldA (CH53_2008).
- Phosphatidylcholine <=> (9Z,12Z,15Z)-Octadecatrienoic acid. Phosphatidylcholine + H2O <=> 2-Acyl-sn-glycero-3-phosphocholine + (9Z,12Z,15Z)-Octadecatrienoic acid (R07860, EC 3.1.1.32). Catalysed by phospholipase A1/A2: pldA.
- ADP <=> ATP. ATP + NDP <=> ADP + Nucleoside triphosphate (R00331, EC 2.7.4.6). Catalysed by nucleoside-diphosphate kinase: ndk (CH53_633).
- L-Glutamate 5-semialdehyde <=> L-Glutamyl 5-phosphate. L-Glutamate 5-semialdehyde + Orthophosphate + NADP+ <=> L-Glutamyl 5-phosphate + NADPH + H+ (R03313, EC 1.2.1.41). Catalysed by glutamate-5-semialdehyde dehydrogenase: proA (CH53_2804).
- N-Acetyl-L-glutamate 5-semialdehyde <=> N-Acetyl-L-glutamate 5-phosphate. N-Acetyl-L-glutamate 5-semialdehyde + Orthophosphate + NADP+ <=> N-Acetyl-L-glutamate 5-phosphate + NADPH + H+ (R03443, EC 1.2.1.38). Catalysed by N-acetyl-gamma-glutamyl-phosphate reductase: argC (CH53_1913).
- L-Ornithine <=> Putrescine. L-Ornithine <=> Putrescine + CO2 (R00670, EC 4.1.1.17). Catalysed by ornithine decarboxylase: CH53_1265, CH53_2573.
- S-Adenosylmethioninamine + Putrescine <=> Spermidine. S-Adenosylmethioninamine + Putrescine <=> 5'-Methylthioadenosine + Spermidine (R01920, EC 2.5.1.16). Catalysed by spermidine synthase: speE (CH53_986).
- sn-Glycerol 3-phosphate <=> Glycerone phosphate. sn-Glycerol 3-phosphate + NAD+ <=> Glycerone phosphate + NADH + H+ (R00842, EC 1.1.1.94). Catalysed by glycerol-3-phosphate dehydrogenase (NAD(P)+): CH53_1876.
- sn-Glycerol 3-phosphate <=> Glycerone phosphate. sn-Glycerol 3-phosphate + NADP+ <=> Glycerone phosphate + NADPH + H+ (R00844, EC 1.1.1.94). Catalysed by glycerol-3-phosphate dehydrogenase (NAD(P)+): CH53_1876.
- sn-Glycerol 3-phosphate <=> Glycerone phosphate. sn-Glycerol 3-phosphate + FAD <=> Glycerone phosphate + FADH2 (R00848, EC 1.1.5.3). Catalysed by glycerol-3-phosphate dehydrogenase: CH53_1575, glpA (CH53_2016); glycerol-3-phosphate dehydrogenase subunit B: glpB (CH53_2017); glycerol-3-phosphate dehydrogenase subunit C: glpC (CH53_2018).
- sn-Glycerol 3-phosphate <=> 1-Acyl-sn-glycerol 3-phosphate. sn-Glycerol 3-phosphate + Acyl-CoA <=> 1-Acyl-sn-glycerol 3-phosphate + CoA (R00851, EC 2.3.1.15). Catalysed by glycerol-3-phosphate O-acyltransferase: plsB (CH53_2149).
- sn-Glycerol 3-phosphate <=> 1-Acyl-sn-glycerol 3-phosphate. Acyl phosphate + sn-Glycerol 3-phosphate <=> 1-Acyl-sn-glycerol 3-phosphate + Orthophosphate (R12241, EC 2.3.1.275). Catalysed by acyl phosphate:glycerol-3-phosphate acyltransferase: plsY (CH53_2329).
- D-Ribulose 5-phosphate <=> D-Xylulose 5-phosphate (R01529, EC 5.1.3.1). Catalysed by ribulose-phosphate 3-epimerase: rpe (CH53_1539).
- 2-Polyprenyl-6-methoxyphenol <=> 2-Polyprenyl-6-methoxy-1,4-benzoquinone. 2-Polyprenyl-6-methoxyphenol + Oxygen <=> 2-Polyprenyl-6-methoxy-1,4-benzoquinone + H2O (R08773, EC 1.14.13.-). Catalysed by 2-octaprenyl-6-methoxyphenol hydroxylase: ubiH.
- 2-Polyprenyl-6-methoxy-1,4-benzoquinone <=> 2-Polyprenyl-3-methyl-6-methoxy-1,4-benzoquinone. 2-Polyprenyl-6-methoxy-1,4-benzoquinone + S-Adenosyl-L-methionine <=> 2-Polyprenyl-3-methyl-6-methoxy-1,4-benzoquinone + S-Adenosyl-L-homocysteine (R08774). Catalysed by demethylmenaquinone methyltransferase / 2-methoxy-6-polyprenyl-1,4-benzoquinol methylase: ubiE.
- 2-Polyprenyl-3-methyl-6-methoxy-1,4-benzoquinone <=> 2-Polyprenyl-3-methyl-5-hydroxy-6-methoxy-1,4-benzoquinone. 2-Polyprenyl-3-methyl-6-methoxy-1,4-benzoquinone + Reduced acceptor + Oxygen <=> 2-Polyprenyl-3-methyl-5-hydroxy-6-methoxy-1,4-benzoquinone + Acceptor + H2O (R08775, EC 1.14.13.-). Catalysed by 3-demethoxyubiquinol 3-hydroxylase: CH53_3083.
- D-Fructose 6-phosphate <=> D-Fructose 1,6-bisphosphate. ATP + D-Fructose 6-phosphate <=> ADP + D-Fructose 1,6-bisphosphate (R00756, EC 2.7.1.11). Catalysed by 6-phosphofructokinase 1: pfkA (CH53_1887); 6-phosphofructokinase 2: pfkB (CH53_2495).
- D-Fructose 1,6-bisphosphate <=> Glycerone phosphate + D-Glyceraldehyde 3-phosphate (R01068, EC 4.1.2.13). Catalysed by fructose-bisphosphate aldolase, class II: fbaA (CH53_2607).
- D-Glyceraldehyde 3-phosphate <=> Glycerone phosphate (R01015, EC 5.3.1.1). Catalysed by triosephosphate isomerase (TIM): tpiA (CH53_1889).
- D-Glyceraldehyde 3-phosphate <=> 3-Phospho-D-glyceroyl phosphate. D-Glyceraldehyde 3-phosphate + Orthophosphate + NAD+ <=> 3-Phospho-D-glyceroyl phosphate + NADH + H+ (R01061, EC 1.2.1.12). Catalysed by glyceraldehyde 3-phosphate dehydrogenase (phosphorylating): gap (CH53_3847).
- D-Glyceraldehyde 3-phosphate + D-Fructose 6-phosphate <=> D-Erythrose 4-phosphate + D-Xylulose 5-phosphate. D-Fructose 6-phosphate + D-Glyceraldehyde 3-phosphate <=> D-Erythrose 4-phosphate + D-Xylulose 5-phosphate (R01067, EC 2.2.1.1). Catalysed by transketolase: tkt (CH53_2604), CH53_829, CH53_830.
- D-Glyceraldehyde 3-phosphate + Sedoheptulose 7-phosphate <=> D-Xylulose 5-phosphate + D-Ribose 5-phosphate. Sedoheptulose 7-phosphate + D-Glyceraldehyde 3-phosphate <=> D-Ribose 5-phosphate + D-Xylulose 5-phosphate (R01641, EC 2.2.1.1). Catalysed by transketolase: tkt, CH53_829, CH53_830.
- D-Ribose 5-phosphate <=> 5-Phospho-alpha-D-ribose 1-diphosphate. ATP + D-Ribose 5-phosphate <=> AMP + 5-Phospho-alpha-D-ribose 1-diphosphate (R01049, EC 2.7.6.1). Catalysed by ribose-phosphate pyrophosphokinase: prs (CH53_3760).
- D-Ribose 5-phosphate <=> D-Ribulose 5-phosphate (R01056, EC 5.3.1.6). Catalysed by ribose 5-phosphate isomerase A: rpiA (CH53_2612); ribose 5-phosphate isomerase B: rpiB (CH53_3042).
- D-Glyceraldehyde 3-phosphate + Sedoheptulose 7-phosphate <=> D-Erythrose 4-phosphate + D-Fructose 6-phosphate. Sedoheptulose 7-phosphate + D-Glyceraldehyde 3-phosphate <=> D-Erythrose 4-phosphate + D-Fructose 6-phosphate (R08575, EC 2.2.1.2). Catalysed by transaldolase: tal (CH53_1082).
- D-Fructose 6-phosphate <=> D-Fructose 1,6-bisphosphate. D-Fructose 1,6-bisphosphate + H2O <=> D-Fructose 6-phosphate + Orthophosphate (R00762, EC 3.1.3.11). Catalysed by fructose-1,6-bisphosphatase II: glpX (CH53_1894); fructose-1,6-bisphosphatase I: CH53_1308.
- L-2-Aminoadipate <=> 2-Oxoadipate. L-2-Aminoadipate + 2-Oxoglutarate <=> 2-Oxoadipate + L-Glutamate (R01939, EC 2.6.1.39). Catalysed by 2-aminoadipate transaminase: CH53_3677.
- 2-Oxoadipate <=> Glutaryl-CoA. 2-Oxoadipate + CoA + NAD+ <=> Glutaryl-CoA + CO2 + NADH + H+ (R01933, EC 1.2.1.-). Catalysed by dihydrolipoyl dehydrogenase: CH53_1926, lpdA; 2-oxoglutarate dehydrogenase E2 component (dihydrolipoamide succinyltransferase): sucB.
- Indole <=> L-Tryptophan. L-Serine + Indole <=> L-Tryptophan + H2O (R00674, EC 4.2.1.20). Catalysed by tryptophan synthase alpha chain: trpA; tryptophan synthase beta chain: trpB.
- S-Adenosyl-L-methionine <=> S-Adenosylmethioninamine. S-Adenosyl-L-methionine + H+ <=> S-Adenosylmethioninamine + CO2 (R00178, EC 4.1.1.50). Catalysed by S-adenosylmethionine decarboxylase: speD (CH53_987).
- L-Arginine <=> L-Citrulline. L-Arginine + H2O <=> L-Citrulline + Ammonia (R00552, EC 3.5.3.6). Catalysed by arginine deiminase: arcA (CH53_1154).
- L-Arginine <=> Agmatine. L-Arginine <=> Agmatine + CO2 (R00566, EC 4.1.1.19). Catalysed by arginine decarboxylase: speA (CH53_2601).
- Agmatine <=> N-Carbamoylputrescine. Agmatine + H2O <=> N-Carbamoylputrescine + Ammonia (R01416, EC 3.5.3.12). Catalysed by agmatine deiminase: aguA (CH53_2589).
- Prephenate <=> 3-(4-Hydroxyphenyl)pyruvate. Prephenate + NAD+ <=> 3-(4-Hydroxyphenyl)pyruvate + CO2 + NADH + H+ (R01728, EC 1.3.1.12). Catalysed by chorismate mutase / prephenate dehydrogenase: tyrA.
- Isocitrate <=> Oxalosuccinate. Isocitrate + NADP+ <=> Oxalosuccinate + NADPH + H+ (R01899, EC 1.1.1.42). Catalysed by isocitrate dehydrogenase: icd (CH53_4399).
- Oxalosuccinate <=> 2-Oxoglutarate. Oxalosuccinate <=> 2-Oxoglutarate + CO2 (R00268, EC 1.1.1.42). Catalysed by isocitrate dehydrogenase: icd.
- (S)-Malate <=> Fumarate. (S)-Malate <=> Fumarate + H2O (R01082, EC 4.2.1.2). Catalysed by fumarate hydratase, class I: CH53_306, CH53_856; fumarate hydratase, class II: fumC (CH53_3961).
- D-Glucose 1-phosphate <=> alpha-D-Glucose 6-phosphate (R00959, EC 5.4.2.2). Catalysed by phosphoglucomutase: pgm (CH53_3119).
- alpha-D-Glucose 6-phosphate <=> beta-D-Glucose 6-phosphate (R02739, EC 5.1.3.15, 5.3.1.9). Catalysed by glucose-6-phosphate 1-epimerase: CH53_3846; glucose-6-phosphate isomerase: pgi (CH53_2139).
- beta-D-Glucose 6-phosphate <=> D-Glucono-1,5-lactone 6-phosphate. beta-D-Glucose 6-phosphate + NADP+ <=> D-Glucono-1,5-lactone 6-phosphate + NADPH + H+ (R02736, EC 1.1.1.363, 1.1.1.49). Catalysed by glucose-6-phosphate 1-dehydrogenase: zwf (CH53_3811).
- D-Glucono-1,5-lactone 6-phosphate <=> 6-Phospho-D-gluconate. D-Glucono-1,5-lactone 6-phosphate + H2O <=> 6-Phospho-D-gluconate (R02035, EC 3.1.1.31). Catalysed by 6-phosphogluconolactonase: CH53_3182.
- 6-Phospho-D-gluconate <=> D-Ribulose 5-phosphate. 6-Phospho-D-gluconate + NADP+ <=> D-Ribulose 5-phosphate + CO2 + NADPH + H+ (R01528, EC 1.1.1.44). Catalysed by 6-phosphogluconate dehydrogenase: gnd (CH53_3325).
- 6-Phospho-D-gluconate <=> D-Ribulose 5-phosphate. 6-Phospho-D-gluconate + NAD+ <=> D-Ribulose 5-phosphate + CO2 + NADH + H+ (R10221, EC 1.1.1.343). Catalysed by 6-phosphogluconate dehydrogenase: gnd.
- beta-D-Glucose 6-phosphate <=> D-Glucono-1,5-lactone 6-phosphate. beta-D-Glucose 6-phosphate + NAD+ <=> D-Glucono-1,5-lactone 6-phosphate + NADH + H+ (R10907, EC 1.1.1.363). Catalysed by glucose-6-phosphate 1-dehydrogenase: zwf.
- alpha-D-Glucose 6-phosphate <=> beta-D-Fructose 6-phosphate (R02740, EC 5.3.1.9). Catalysed by glucose-6-phosphate isomerase: pgi.
- alpha-D-Glucose 6-phosphate <=> D-Fructose 6-phosphate (R13199, EC 5.3.1.9). Catalysed by glucose-6-phosphate isomerase: pgi.
- D-Glucose 1-phosphate <=> D-Glucose 6-phosphate (R08639, EC 5.4.2.2). Catalysed by phosphoglucomutase: pgm.
- D-Glucose 6-phosphate <=> D-Glucose. ATP + D-Glucose <=> ADP + D-Glucose 6-phosphate (R00299, EC 2.7.1.2). Catalysed by glucokinase: glk (CH53_504).
- D-Glucono-1,5-lactone <=> D-Gluconic acid. D-Glucono-1,5-lactone + H2O <=> D-Gluconic acid (R01519, EC 3.1.1.17). Catalysed by gluconolactonase: CH53_4237.
- D-Gluconic acid <=> 6-Phospho-D-gluconate. ATP + D-Gluconic acid <=> ADP + 6-Phospho-D-gluconate (R01737, EC 2.7.1.12). Catalysed by gluconokinase: CH53_1587, CH53_366.
- D-Glucose 6-phosphate <=> D-Fructose 6-phosphate (R00771, EC 5.3.1.9). Catalysed by glucose-6-phosphate isomerase: pgi.
- 1D-myo-Inositol 3-phosphate <=> myo-Inositol. 1D-myo-Inositol 3-phosphate + H2O <=> myo-Inositol + Orthophosphate (R01187, EC 3.1.3.25). Catalysed by myo-inositol-1(or 4)-monophosphatase: suhB (CH53_649).
- myo-Inositol <=> 2,4,6/3,5-Pentahydroxycyclohexanone. myo-Inositol + NAD+ <=> 2,4,6/3,5-Pentahydroxycyclohexanone + NADH + H+ (R01183, EC 1.1.1.18). Catalysed by myo-inositol 2-dehydrogenase / D-chiro-inositol 1-dehydrogenase: CH53_1593.
- Starch <=> D-Glucose 1-phosphate. Starch + Orthophosphate <=> Amylose + D-Glucose 1-phosphate (R02111, EC 2.4.1.1). Catalysed by glycogen phosphorylase: glgP (CH53_1569), glgP (CH53_1576), glgP (CH53_86); 4-alpha-glucanotransferase: malQ (CH53_1568).
- Starch <=> Maltose + Dextrin. Starch <=> Dextrin + Maltose (R02112, EC 3.2.1.1). Catalysed by alpha-amylase: CH53_1705, CH53_3615.
- Maltodextrin <=> Maltose. Maltodextrin + H2O <=> Maltose (R11262, EC 3.2.1.1). Catalysed by alpha-amylase: CH53_1705, CH53_3615.
- L-Homoserine <=> O-Succinyl-L-homoserine. Succinyl-CoA + L-Homoserine <=> CoA + O-Succinyl-L-homoserine (R01777, EC 2.3.1.46). Catalysed by homoserine O-succinyltransferase/O-acetyltransferase: metA (CH53_2120).
- O-Succinyl-L-homoserine <=> Succinate + L-Cystathionine. O-Succinyl-L-homoserine + L-Cysteine <=> L-Cystathionine + Succinate (R03260, EC 2.5.1.48). Catalysed by cystathionine gamma-synthase: metB (CH53_1907).
- Succinate <=> Succinyl-CoA. ATP + Succinate + CoA <=> ADP + Orthophosphate + Succinyl-CoA (R00405, EC 6.2.1.5). Catalysed by succinyl-CoA synthetase alpha subunit: sucD (CH53_3145); succinyl-CoA synthetase beta subunit: sucC (CH53_3144).
- Succinate <=> Fumarate. Quinone + Succinate <=> Hydroquinone + Fumarate (R02164, EC 1.3.5.1). Catalysed by succinate dehydrogenase flavoprotein subunit: sdhA (CH53_3140); succinate dehydrogenase iron-sulfur subunit: sdhB (CH53_3141); succinate dehydrogenase cytochrome b subunit: sdhC (CH53_3138); succinate dehydrogenase membrane anchor subunit: sdhD (CH53_3139); succinate dehydrogenase flavoprotein subunit: frdA (CH53_1353); succinate dehydrogenase iron-sulfur subunit: frdB (CH53_1354); succinate dehydrogenase subunit C: frdC (CH53_1355); succinate dehydrogenase subunit D: frdD (CH53_1356).
- L-Threonine <=> Glycine. L-Threonine <=> Glycine + Acetaldehyde (R00751, EC 4.1.2.48). Catalysed by threonine aldolase: ltaE (CH53_187).
- L-Threonine <=> 2-Oxobutanoate. L-Threonine <=> 2-Oxobutanoate + Ammonia (R00996, EC 4.3.1.19). Catalysed by threonine dehydratase: ilvA, CH53_1718.
- Penicillin <=> Penicilloic acid. Penicillin + H2O <=> Penicilloic acid (R06363, EC 3.5.2.6). Catalysed by beta-lactamase class A: bla (CH53_3963).
- Fe-coproporphyrin III <=> Coproporphyrin III. Fe-coproporphyrin III + 2 H+ <=> Coproporphyrin III + Fe2+ (R11329, EC 4.99.1.9). Catalysed by protoporphyrin/coproporphyrin ferrochelatase: hemH.
- Aminofructose 6-phosphate <=> Iminoerythrose 4-phosphate. Aminofructose 6-phosphate + D-Ribose 5-phosphate <=> Iminoerythrose 4-phosphate + Sedoheptulose 7-phosphate (R06590, EC 2.2.1.1). Catalysed by transketolase: tkt, CH53_829, CH53_830.
- AMP <=> ADP. ATP + AMP <=> 2 ADP (R00127, EC 2.7.4.3). Catalysed by adenylate kinase: adk (CH53_2904).
- IMP <=> 1-(5'-Phosphoribosyl)-5-formamido-4-imidazolecarboxamide. IMP + H2O <=> 1-(5'-Phosphoribosyl)-5-formamido-4-imidazolecarboxamide (R01127, EC 3.5.4.10). Catalysed by phosphoribosylaminoimidazolecarboxamide formyltransferase / IMP cyclohydrolase: purH (CH53_2111).
- IMP <=> Xanthosine 5'-phosphate. IMP + NAD+ + H2O <=> Xanthosine 5'-phosphate + NADH + H+ (R01130, EC 1.1.1.205). Catalysed by IMP dehydrogenase: guaB (CH53_621).
- Xanthosine 5'-phosphate <=> Xanthine. Xanthosine 5'-phosphate + Diphosphate <=> Xanthine + 5-Phospho-alpha-D-ribose 1-diphosphate (R02142, EC 2.4.2.22, 2.4.2.8). Catalysed by hypoxanthine phosphoribosyltransferase: hpt (CH53_983); xanthine phosphoribosyltransferase: gpt (CH53_2800).
- Xanthosine 5'-phosphate <=> Xanthosine. Xanthosine 5'-phosphate + H2O <=> Xanthosine + Orthophosphate (R02719, EC 3.1.3.5). Catalysed by 5'-nucleotidase: CH53_3094; 5'/3'-nucleotidase: surE (CH53_927); 5'-nucleotidase / UDP-sugar diphosphatase: ushA (CH53_2918).
- Xanthosine <=> Xanthine. Xanthosine + Orthophosphate <=> Xanthine + alpha-D-Ribose 1-phosphate (R02297, EC 2.4.2.1). Catalysed by purine-nucleoside phosphorylase: xapA (CH53_3395); purine-nucleoside phosphorylase: deoD (CH53_1115); purine/pyrimidine-nucleoside phosphorylase: CH53_2816.
- L-Asparagine <=> L-Aspartate. ATP + L-Aspartate + Ammonia <=> AMP + Diphosphate + L-Asparagine (R00483, EC 6.3.1.1). Catalysed by aspartate--ammonia ligase: asnA (CH53_1781).
- L-Asparagine <=> L-Aspartate. L-Asparagine + H2O <=> L-Aspartate + Ammonia (R00485, EC 3.5.1.1). Catalysed by L-asparaginase: ansB (CH53_158), ansA (CH53_3851).
- Sulfate <=> Adenylyl sulfate. ATP + Sulfate <=> Diphosphate + Adenylyl sulfate (R00529, EC 2.7.7.4). Catalysed by sulfate adenylyltransferase subunit 1: cysN (CH53_937); sulfate adenylyltransferase subunit 2: cysD (CH53_938).
- L-Asparagine <=> L-Aspartate. ATP + L-Aspartate + L-Glutamine + H2O <=> AMP + Diphosphate + L-Asparagine + L-Glutamate (R00578, EC 6.3.5.4). Catalysed by asparagine synthase (glutamine-hydrolysing): asnB (CH53_3092).
- N-Acetylornithine <=> L-Ornithine. N-Acetylornithine + H2O <=> Acetate + L-Ornithine (R00669, EC 3.5.1.16). Catalysed by acetylornithine deacetylase: argE (CH53_1912).
- Ethanol <=> Acetaldehyde. Ethanol + NADP+ <=> Acetaldehyde + NADPH + H+ (R00746, EC 1.1.1.2). Catalysed by alcohol dehydrogenase (NADP+): CH53_2284.
- Ethanol <=> Acetaldehyde. Ethanol + NAD+ <=> Acetaldehyde + NADH + H+ (R00754, EC 1.1.1.1). Catalysed by S-(hydroxymethyl)glutathione dehydrogenase / alcohol dehydrogenase: CH53_3264; alcohol dehydrogenase: eutG (CH53_2515); acetaldehyde dehydrogenase / alcohol dehydrogenase: CH53_3871.
- 5-Phosphoribosylamine <=> 5-Phospho-alpha-D-ribose 1-diphosphate. 5-Phosphoribosylamine + Diphosphate + L-Glutamate <=> L-Glutamine + 5-Phospho-alpha-D-ribose 1-diphosphate + H2O (R01072, EC 2.4.2.14). Catalysed by amidophosphoribosyltransferase: purF (CH53_406).
- L-Leucine <=> 4-Methyl-2-oxopentanoate. L-Leucine + 2-Oxoglutarate <=> 4-Methyl-2-oxopentanoate + L-Glutamate (R01090, EC 2.6.1.42). Catalysed by branched-chain amino acid aminotransferase: ilvE.
- Butanoyl-CoA <=> Crotonoyl-CoA. Butanoyl-CoA + NAD+ <=> Crotonoyl-CoA + NADH + H+ (R01171, EC 1.3.1.44). Catalysed by enoyl-[acyl-carrier protein] reductase / trans-2-enoyl-CoA reductase (NAD+): CH53_1737.
- alpha-D-Glucose <=> beta-D-Glucose (R01602, EC 5.1.3.3). Catalysed by aldose 1-epimerase: galM (CH53_3170).
- beta-D-Glucose <=> beta-D-Glucose 6-phosphate. ATP + beta-D-Glucose <=> ADP + beta-D-Glucose 6-phosphate (R01600, EC 2.7.1.2). Catalysed by glucokinase: glk.
- Apo-[acyl-carrier protein] <=> Acyl-carrier protein. CoA + Apo-[acyl-carrier protein] <=> Adenosine 3',5'-bisphosphate + Acyl-carrier protein (R01625, EC 2.7.8.7). Catalysed by holo-[acyl-carrier protein] synthase: acpS (CH53_676); enterobactin synthetase component D / holo-[acyl-carrier protein] synthase: CH53_3456.
- alpha-D-Glucose <=> alpha-D-Glucose 6-phosphate. ATP + alpha-D-Glucose <=> ADP + alpha-D-Glucose 6-phosphate (R01786, EC 2.7.1.2). Catalysed by glucokinase: glk.
- (S)-3-Hydroxybutanoyl-CoA <=> Acetoacetyl-CoA. (S)-3-Hydroxybutanoyl-CoA + NAD+ <=> Acetoacetyl-CoA + NADH + H+ (R01975, EC 1.1.1.35). Catalysed by 3-hydroxyacyl-CoA dehydrogenase / enoyl-CoA hydratase / 3-hydroxybutyryl-CoA epimerase: fadJ (CH53_438); 3-hydroxyacyl-CoA dehydrogenase / enoyl-CoA hydratase / 3-hydroxybutyryl-CoA epimerase / enoyl-CoA isomerase: fadB (CH53_2071).
- N-Acetylornithine <=> N-Acetyl-L-glutamate 5-semialdehyde. N-Acetylornithine + 2-Oxoglutarate <=> N-Acetyl-L-glutamate 5-semialdehyde + L-Glutamate (R02283, EC 2.6.1.11). Catalysed by acetylornithine/N-succinyldiaminopimelate aminotransferase: astC (CH53_1521).
- (S)-3-Hydroxybutanoyl-CoA <=> Crotonoyl-CoA. (S)-3-Hydroxybutanoyl-CoA <=> Crotonoyl-CoA + H2O (R03026, EC 4.2.1.17). Catalysed by 3-hydroxyacyl-CoA dehydrogenase / enoyl-CoA hydratase / 3-hydroxybutyryl-CoA epimerase: fadJ; 3-hydroxyacyl-CoA dehydrogenase / enoyl-CoA hydratase / 3-hydroxybutyryl-CoA epimerase / enoyl-CoA isomerase: fadB.
- 5-Phosphoribosylamine <=> 5'-Phosphoribosylglycinamide. ATP + 5-Phosphoribosylamine + Glycine <=> ADP + Orthophosphate + 5'-Phosphoribosylglycinamide (R04144, EC 6.3.4.13). Catalysed by phosphoribosylamine---glycine ligase: purD (CH53_2110).
- 5'-Phosphoribosylglycinamide <=> 5'-Phosphoribosyl-N-formylglycinamide. 10-Formyltetrahydrofolate + 5'-Phosphoribosylglycinamide <=> Tetrahydrofolate + 5'-Phosphoribosyl-N-formylglycinamide (R04325, EC 2.1.2.2). Catalysed by phosphoribosylglycinamide formyltransferase 1: purN (CH53_586).
- 5'-Phosphoribosyl-N-formylglycinamide <=> 2-(Formamido)-N1-(5'-phosphoribosyl)acetamidine. ATP + 5'-Phosphoribosyl-N-formylglycinamide + L-Glutamine + H2O <=> ADP + Orthophosphate + 2-(Formamido)-N1-(5'-phosphoribosyl)acetamidine + L-Glutamate (R04463, EC 6.3.5.3). Catalysed by phosphoribosylformylglycinamidine synthase: purL (CH53_668).
- 2-(Formamido)-N1-(5'-phosphoribosyl)acetamidine <=> Aminoimidazole ribotide. ATP + 2-(Formamido)-N1-(5'-phosphoribosyl)acetamidine <=> ADP + Orthophosphate + Aminoimidazole ribotide (R04208, EC 6.3.3.1). Catalysed by phosphoribosylformylglycinamidine cyclo-ligase: purM (CH53_585).
- Aminoimidazole ribotide <=> 5-Carboxyamino-1-(5-phospho-D-ribosyl)imidazole. ATP + Aminoimidazole ribotide + HCO3- <=> ADP + Orthophosphate + 5-Carboxyamino-1-(5-phospho-D-ribosyl)imidazole (R07404, EC 6.3.4.18). Catalysed by 5-(carboxyamino)imidazole ribonucleotide synthase: purK (CH53_2930).
- 5-Carboxyamino-1-(5-phospho-D-ribosyl)imidazole <=> 1-(5-Phospho-D-ribosyl)-5-amino-4-imidazolecarboxylate (R07405, EC 5.4.99.18). Catalysed by 5-(carboxyamino)imidazole ribonucleotide mutase: purE (CH53_2931).
- 1-(5-Phospho-D-ribosyl)-5-amino-4-imidazolecarboxylate <=> 1-(5'-Phosphoribosyl)-5-amino-4-(N-succinocarboxamide)-imidazole. ATP + 1-(5-Phospho-D-ribosyl)-5-amino-4-imidazolecarboxylate + L-Aspartate <=> ADP + Orthophosphate + 1-(5'-Phosphoribosyl)-5-amino-4-(N-succinocarboxamide)-imidazole (R04591, EC 6.3.2.6). Catalysed by phosphoribosylaminoimidazole-succinocarboxamide synthase: purC (CH53_574).
- 1-(5'-Phosphoribosyl)-5-amino-4-(N-succinocarboxamide)-imidazole <=> 1-(5'-Phosphoribosyl)-5-amino-4-imidazolecarboxamide. 1-(5'-Phosphoribosyl)-5-amino-4-(N-succinocarboxamide)-imidazole <=> Fumarate + 1-(5'-Phosphoribosyl)-5-amino-4-imidazolecarboxamide (R04559, EC 4.3.2.2). Catalysed by adenylosuccinate lyase: purB (CH53_4404).
- 1-(5'-Phosphoribosyl)-5-amino-4-imidazolecarboxamide <=> 1-(5'-Phosphoribosyl)-5-formamido-4-imidazolecarboxamide. 10-Formyltetrahydrofolate + 1-(5'-Phosphoribosyl)-5-amino-4-imidazolecarboxamide <=> Tetrahydrofolate + 1-(5'-Phosphoribosyl)-5-formamido-4-imidazolecarboxamide (R04560, EC 2.1.2.3). Catalysed by phosphoribosylaminoimidazolecarboxamide formyltransferase / IMP cyclohydrolase: purH.
- 5'-Phosphoribosylglycinamide <=> 5'-Phosphoribosyl-N-formylglycinamide. Formate + ATP + 5'-Phosphoribosylglycinamide <=> ADP + Orthophosphate + 5'-Phosphoribosyl-N-formylglycinamide (R06974, EC 6.3.1.21). Catalysed by phosphoribosylglycinamide formyltransferase 2: purT (CH53_4347).
- (2S,3S)-3-Hydroxy-2-methylbutanoyl-CoA <=> 2-Methylacetoacetyl-CoA. (2S,3S)-3-Hydroxy-2-methylbutanoyl-CoA + NAD+ <=> 2-Methylacetoacetyl-CoA + NADH + H+ (R04203, EC 1.1.1.35). Catalysed by 3-hydroxyacyl-CoA dehydrogenase / enoyl-CoA hydratase / 3-hydroxybutyryl-CoA epimerase: fadJ; 3-hydroxyacyl-CoA dehydrogenase / enoyl-CoA hydratase / 3-hydroxybutyryl-CoA epimerase / enoyl-CoA isomerase: fadB.
- (2S,3S)-3-Hydroxy-2-methylbutanoyl-CoA <=> 2-Methylbut-2-enoyl-CoA. (2S,3S)-3-Hydroxy-2-methylbutanoyl-CoA <=> 2-Methylbut-2-enoyl-CoA + H2O (R04204, EC 4.2.1.17). Catalysed by 3-hydroxyacyl-CoA dehydrogenase / enoyl-CoA hydratase / 3-hydroxybutyryl-CoA epimerase: fadJ; 3-hydroxyacyl-CoA dehydrogenase / enoyl-CoA hydratase / 3-hydroxybutyryl-CoA epimerase / enoyl-CoA isomerase: fadB.
- 2-Octaprenyl-6-methoxy-1,4-benzoquinone <=> 2-Octaprenyl-3-methyl-6-methoxy-1,4-benzoquinone. 2-Octaprenyl-6-methoxy-1,4-benzoquinone + S-Adenosyl-L-methionine <=> 2-Octaprenyl-3-methyl-6-methoxy-1,4-benzoquinone + S-Adenosyl-L-homocysteine (R04990). Catalysed by demethylmenaquinone methyltransferase / 2-methoxy-6-polyprenyl-1,4-benzoquinol methylase: ubiE.
- 2-Octaprenyl-3-methyl-5-hydroxy-6-methoxy-1,4-benzoquinone <=> Ubiquinone-8. 2-Octaprenyl-3-methyl-5-hydroxy-6-methoxy-1,4-benzoquinone + S-Adenosyl-L-methionine <=> Ubiquinone-8 + S-Adenosyl-L-homocysteine (R05614, EC 2.1.1.64). Catalysed by 2-polyprenyl-6-hydroxyphenyl methylase / 3-demethylubiquinone-9 3-methyltransferase: ubiG.
- Tabtoxinine-beta-lactam <=> N1-Acetyl-tabtoxinine-beta-lactam. Acetyl-CoA + Tabtoxinine-beta-lactam <=> CoA + N1-Acetyl-tabtoxinine-beta-lactam (R10893, EC 2.3.1.-). Catalysed by acetyltransferase: CH53_2083.
- Links Sinigrin and Sinigrin-6-phosphate. Sinigrin + Protein N(pi)-phospho-L-histidine <=> Sinigrin-6-phosphate + Protein histidine (R13791, EC 2.7.1.-). Catalysed by beta-glucoside PTS system EIICBA component: CH53_276, CH53_3952, CH53_489.
- UDP-glucose <=> D-Glucose 1-phosphate. UTP + D-Glucose 1-phosphate <=> Diphosphate + UDP-glucose (R00289, EC 2.7.7.9). Catalysed by UTP--glucose-1-phosphate uridylyltransferase: galU (CH53_3323), galU (CH53_3324); UTP---glucose-1-phosphate uridylyltransferase: CH53_82.
- D-Fructose <=> D-Fructose 6-phosphate. ATP + D-Fructose <=> ADP + D-Fructose 6-phosphate (R00760, EC 2.7.1.4). Catalysed by fructokinase: CH53_1135, CH53_2524, CH53_2818.
- Sucrose <=> D-Fructose. Sucrose + H2O <=> D-Fructose + D-Glucose (R00801, EC 3.2.1.20, 3.2.1.26). Catalysed by alpha-glucosidase: CH53_2646, CH53_2826; beta-fructofuranosidase: CH53_1138, CH53_2526, CH53_2528.
- Enzyme N6-(dihydrolipoyl)lysine + NAD+ <=> Enzyme N6-(lipoyl)lysine + NADH + H+ (R07618, EC 1.8.1.4). Catalysed by dihydrolipoyl dehydrogenase: CH53_1926, lpdA.
- Sinigrin-6-phosphate + H2O <=> Allyl isothiocyanate + Sulfate + D-Glucose 6-phosphate (R13792, EC 3.2.1.86). Catalysed by 6-phospho-beta-glucosidase: CH53_1721, CH53_275, CH53_3701, CH53_464, CH53_488, CH53_714.

Other genes on the map:
- glpE (CH53_1571): thiosulfate sulfurtransferase glpE [K02439; EC 2.8.1.1]
- plsX (CH53_9): fatty acid/phospholipid synthesis protein PlsX [K03621; EC 2.3.1.274]
- aguB (CH53_2590): N-carbamoylputrescine amidase [K12251; EC 3.5.1.53]
- CH53_1269: hypothetical protein [K24843]

Modules complete in this genome:
- Valine/isoleucine biosynthesis, pyruvate => valine / 2-oxobutanoate => isoleucine (M00019)
- Cysteine biosynthesis, serine => cysteine (M00021)
- Shikimate pathway, phosphoenolpyruvate + erythrose-4P => chorismate (M00022)
- Tryptophan biosynthesis, chorismate => tryptophan (M00023)
- Phenylalanine biosynthesis, chorismate => phenylpyruvate => phenylalanine (M00024)
- Riboflavin biosynthesis, plants and bacteria, GTP => riboflavin/FMN/FAD (M00125)
- Histidine biosynthesis, PRPP => histidine (M00026)
- Glyoxylate cycle (M00012)
- Menaquinone biosynthesis, chorismate (+ polyprenyl-PP) => menaquinol (M00116)
- Ubiquinone biosynthesis, prokaryotes, chorismate (+ polyprenyl-PP) => ubiquinol (M00117)
- Pantothenate biosynthesis, valine/L-aspartate => pantothenate (M00119)
- Threonine biosynthesis, aspartate => homoserine => threonine (M00018)
- Heme biosynthesis, plants and bacteria, glutamate => heme (M00121)
- Leucine biosynthesis, 2-oxoisovalerate => 2-oxoisocaproate (M00432)
- Siroheme biosynthesis, glutamyl-tRNA => siroheme (M00846)
- Aerobactin biosynthesis, lysine => aerobactin (M00918)
- Ubiquinone biosynthesis, O2-independent, prokaryotes, chorismate (+ polyprenyl-PP) => ubiquinol (M00989)

Related pathways:
- Glycolysis / Gluconeogenesis; Citrate cycle (TCA cycle); Pentose phosphate pathway; Ascorbate and aldarate metabolism; Mycolic acid biosynthesis; Ubiquinone and other terpenoid-quinone biosynthesis; Arginine biosynthesis; Purine metabolism; Alanine, aspartate and glutamate metabolism; Glycine, serine and threonine metabolism; Monobactam biosynthesis; Cysteine and methionine metabolism; Valine, leucine and isoleucine degradation; Valine, leucine and isoleucine biosynthesis; Lysine biosynthesis; Carbapenem biosynthesis; Histidine metabolism; Tryptophan metabolism; Phenylalanine, tyrosine and tryptophan biosynthesis; Novobiocin biosynthesis; Phosphonate and phosphinate metabolism; Cyanoamino acid metabolism; Starch and sucrose metabolism; Streptomycin biosynthesis; Polyketide sugar unit biosynthesis; Acarbose and validamycin biosynthesis; Glycerophospholipid metabolism; alpha-Linolenic acid metabolism; Glyoxylate and dicarboxylate metabolism; Butanoate metabolism; Riboflavin metabolism; Pantothenate and CoA biosynthesis; Porphyrin metabolism; Terpenoid backbone biosynthesis; Biosynthesis of various other secondary metabolites; Biosynthesis of various plant secondary metabolites; Biosynthesis of siderophore group nonribosomal peptides
